EMBL GEMs Rhodobaca barguzinensis alga05: Tyrosine, Tryptophan, and Phenylalanine Metabolism
Organism: Rhodobaca barguzinensis alga05
20 reactions and 24 genes.
The model file names no subsystems; reactions are grouped by the subsystem or pathway that their identifiers have in BiGG, VMH, KEGG or MetaCyc, so a group may be only a fragment of its pathway.

1. 3-deoxy-D-arabino-heptulosonate 7-phosphate synthetase, EC 2.5.1.54
   D-Erythrose 4-phosphate + H2O + Phosphoenolpyruvate => 2-Dehydro-3-deoxy-D-arabino-heptonate 7-phosphate + Phosphate  (cytosol)
   Genes: WP_071480668.1

2. 3-dehydroquinate synthase, EC 4.2.3.4
   2-Dehydro-3-deoxy-D-arabino-heptonate 7-phosphate => 3-Dehydroquinate + Phosphate  (cytosol)
   Genes: WP_071481075.1

3. 3-dehydroquinate dehydratase, irreversible, EC 4.2.1.10
   3-Dehydroquinate => 3-Dehydroshikimate + H2O  (cytosol)
   Genes: WP_071481883.1

4. Shikimate dehydrogenase, EC 1.1.1.282
   3-Dehydroshikimate + H+ + NADPH <=> NADP+ + Shikimate  (cytosol)
   Genes: WP_071479873.1 or WP_071479965.1

5. Shikimate kinase, EC 2.7.1.71
   ATP + Shikimate => ADP + H+ + Shikimate 5-phosphate  (cytosol)
   Genes: WP_071481076.1

6. 3-phosphoshikimate 1-carboxyvinyltransferase, EC 2.5.1.19
   Phosphoenolpyruvate + Shikimate 5-phosphate <=> 5-O-(1-Carboxyvinyl)-3-phosphoshikimate + Phosphate  (cytosol)
   Genes: WP_071482003.1

7. Chorismate synthase, EC 4.2.3.5
   5-O-(1-Carboxyvinyl)-3-phosphoshikimate => Chorismate + Phosphate  (cytosol)
   Genes: WP_071479982.1

8. Anthranilate synthase, EC 4.1.3.27
   Chorismate + L-Glutamine => Anthranilate + L-Glutamate + H+ + Pyruvate  (cytosol)
   Genes: WP_071479002.1 or (WP_071479003.1 and WP_071480625.1)

9. Anthranilate phosphoribosyltransferase, EC 2.4.2.18
   Anthranilate + 5-Phospho-alpha-D-ribose 1-diphosphate => Diphosphate + N-(5-Phospho-D-ribosyl)anthranilate  (cytosol)
   Genes: WP_071479002.1

10. Phosphoribosylanthranilate isomerase (irreversible), EC 5.3.1.24
   N-(5-Phospho-D-ribosyl)anthranilate => 1-(2-Carboxyphenylamino)-1-deoxy-D-ribulose 5-phosphate  (cytosol)
   Genes: WP_071480639.1

11. Indole-3-glycerol-phosphate synthase, EC 4.1.1.48
   1-(2-Carboxyphenylamino)-1-deoxy-D-ribulose 5-phosphate + H+ => C'-(3-Indolyl)-glycerol 3-phosphate + CO2 + H2O  (cytosol)
   Genes: WP_071479001.1

12. Tryptophan synthase (indoleglycerol phosphate), EC 4.2.1.20
   C'-(3-Indolyl)-glycerol 3-phosphate + L-Serine => Glyceraldehyde 3-phosphate + H2O + L-Tryptophan  (cytosol)
   Genes: WP_071480803.1 and WP_071481646.1

13. Tryptophan synthase (indoleglycerol phosphate), EC 4.2.1.20
   C'-(3-Indolyl)-glycerol 3-phosphate => Glyceraldehyde 3-phosphate + Indole  (cytosol)
   Genes: WP_071481646.1

14. Tryptophan synthase (indole), EC 4.2.1.20
   Indole + L-Serine => H2O + L-Tryptophan  (cytosol)
   Genes: WP_071480803.1

15. Phenylalanine transaminase, EC 2.6.1.9
   2-Oxoglutarate + L-Phenylalanine <=> L-Glutamate + Phenylpyruvate  (cytosol)
   Genes: WP_071479798.1 or WP_071480145.1 or WP_071480463.1 or WP_071480864.1 or WP_071481240.1 or WP_071481314.1 or WP_071481952.1

16. Tyrosine transaminase, EC 2.6.1.1, 2.6.1.5, 2.6.1.57
   2-Oxoglutarate + L-Tyrosine <=> 3-(4-Hydroxyphenyl)pyruvate + L-Glutamate  (cytosol)
   Genes: WP_071480145.1 or WP_071480864.1 or WP_071481240.1 or WP_071481314.1 or WP_071481952.1

17. Chorismate mutase, EC 5.4.99.5
   Chorismate => Prephenate  (cytosol)

18. Prephenate dehydrogenase, EC 1.3.1.12
   NAD+ + Prephenate => 3-(4-Hydroxyphenyl)pyruvate + CO2 + NADH  (cytosol)
   Genes: WP_071482003.1 or WP_084634740.1

19. Prephenate dehydratase, EC 4.2.1.91
   H+ + Prephenate => CO2 + H2O + Phenylpyruvate  (cytosol)
   Genes: WP_071482304.1

20. Quinate dehydrogenase, EC 1.1.1.282
   NAD+ + Quinate <=> 3-Dehydroquinate + 2 H+ + NADH  (cytosol)
   Genes: WP_071479873.1